Cardiolipin Biosynthesis CL(a-13:0/i-19:0/a-25:0/i-17:0) (SMP0047614, PW048520)

Organism: Homo sapiens
Category: Disease

Description:
Cardiolipin (CL) is an important component of the inner mitochondrial membrane where it constitutes about 20% of the total lipid composition. It is essential for the optimal function of numerous enzymes that are involved in mitochondrial energy metabolism. (Wikipedia) Cardiolipin biosynthesis occurs mainly in the mitochondria, but there also exists an alternative synthesis route for CDP-diacylglycerol that takes place in the endoplasmic reticulum. This second route may supplement this pathway. All membrane-localized enzymes are coloured dark green in the image. First, dihydroxyacetone phosphate (or glycerone phosphate) from glycolysis is used by the cytosolic enzyme glycerol-3-phosphate dehydrogenase [NAD(+)] to synthesize sn-glycerol 3-phosphate. Second, the mitochondrial outer membrane enzyme glycerol-3-phosphate acyltransferase esterifies an acyl-group to the sn-1 position of sn-glycerol 3-phosphate to form 1-acyl-sn-glycerol 3-phosphate (lysophosphatidic acid or LPA). Third, the enzyme 1-acyl-sn-glycerol-3-phosphate acyltransferase converts LPA into phosphatidic acid (PA or 1,2-diacyl-sn-glycerol 3-phosphate) by esterifying an acyl-group to the sn-2 position of the glycerol backbone. PA is then transferred to the inner mitochondrial membrane to continue cardiolipin synthesis. Fourth, magnesium-dependent phosphatidate cytidylyltransferase catalyzes the conversion of PA into CDP-diacylglycerol. Fifth, CDP-diacylglycerol--glycerol-3-phosphate 3-phosphatidyltransferase synthesizes phosphatidylglycerophosphate (PGP). Sixth, phosphatidylglycerophosphatase and protein-tyrosine phosphatase dephosphorylates PGP to form phosphatidylglycerol (PG). Last, cardiolipin synthase catalyzes the synthesis of cardiolipin by transferring a phosphatidyl group from a second CDP-diacylglycerol to PG. It requires a divalent metal cation cofactor. Newly synthesized cardiolipins undergo remodeling, a process carried out by the enzyme tafazzin. A mutated tafazzin gene disrupts this post-synthetic remodeling and causes Barth syndrome (BTHS), an X-linked human disease (PMID: 16973164). BTHS patients seem to lack acyl specificity and consequently, many potential cardiolipin species can exist (PMID: 16226238).

Reactions and transport:
1. NADH + Dihydroxyacetone phosphate + Hydrogen Ion => NAD + Glycerol 3-phosphate; catalyst: Glycerol-3-phosphate dehydrogenase [NAD(+)], cytoplasmic (GPD1)
2. Anteisotridecanoyl-CoA + Glycerol 3-phosphate => Coenzyme A + LPA(a-13:0/0:0); catalyst: Glycerol-3-phosphate acyltransferase 1, mitochondrial (GPAM)
3. LPA(a-13:0/0:0) + Isononadecanoyl-CoA => Coenzyme A + PA(a-13:0/i-19:0); catalyst: 1-acyl-sn-glycerol-3-phosphate acyltransferase epsilon (AGPAT5)
4. Cytidine triphosphate + PA(a-13:0/i-19:0) => CDP-DG(a-13:0/i-19:0) + Pyrophosphate; catalyst: Phosphatidate cytidylyltransferase 2 (CDS2); EC 2.7.7.41
5. CDP-DG(a-13:0/i-19:0) + Glycerol 3-phosphate => Cytidine monophosphate + PGP(a-13:0/i-19:0); catalyst: CDP-diacylglycerol--glycerol-3-phosphate 3-phosphatidyltransferase, mitochondrial (PGS1); EC 2.7.8.5
6. Water + PGP(a-13:0/i-19:0) => PG(a-13:0/i-19:0) + Phosphate; catalyst: Phosphatidylglycerophosphatase and protein-tyrosine phosphatase 1 (PTPMT1)
7. PG(a-13:0/i-19:0) + CDP-DG(a-25:0/i-17:0) => Cytidine monophosphate + CL(a-13:0/i-19:0/a-25:0/i-17:0); catalyst: Cardiolipin synthase (CRLS1)

Linked pathways:
Glycolysis via Dihydroxyacetone phosphate

Proteins:
Phosphatidate cytidylyltransferase 2 (CDS2, O95674); Cardiolipin synthase (CRLS1, Q9UJA2); CDP-diacylglycerol--glycerol-3-phosphate 3-phosphatidyltransferase, mitochondrial (PGS1, Q32NB8); Glycerol-3-phosphate acyltransferase 1, mitochondrial (GPAM, Q9HCL2); Glycerol-3-phosphate dehydrogenase [NAD(+)], cytoplasmic (GPD1, P21695); Phosphatidylglycerophosphatase and protein-tyrosine phosphatase 1 (PTPMT1, Q8WUK0); 1-acyl-sn-glycerol-3-phosphate acyltransferase epsilon (AGPAT5, Q9NUQ2)

Metabolites:
Anteisotridecanoyl-CoA; CDP-DG(a-13:0/i-19:0); CDP-DG(a-25:0/i-17:0); CL(a-13:0/i-19:0/a-25:0/i-17:0); Coenzyme A; Cytidine monophosphate; Cytidine triphosphate; Dihydroxyacetone phosphate; Glycerol 3-phosphate; Hydrogen Ion; Isononadecanoyl-CoA; LPA(a-13:0/0:0); NAD; NADH; PA(a-13:0/i-19:0); PG(a-13:0/i-19:0); PGP(a-13:0/i-19:0); Phosphate; Pyrophosphate; Water

References:
PMID 16678169, PMID 21173190, PMID 22409430, PMID 18238778, PMID 16460752, PMID 24549054, PMID 7772607, PMID 14702039, PMID 17974005